Anaplerotic Reactions in an organism or community that the file does not name
Subsystem of SRR9222236.asm1 (Gibbons-Lab/2021_microbiome_course_data), a genome-scale metabolic model of an organism or community that the file does not name. It holds 4 reactions and 4 genes.
The model file names no subsystems; reactions are grouped by the subsystem or pathway that their identifiers have in BiGG, VMH, KEGG or MetaCyc, so a group may be only a fragment of its pathway.

- L-Malate + NAD+ → CO2 + NADH + Pyruvate in the cytosol. Malic enzyme (NAD) (EC 1.1.1.38, 1.1.1.39), encoded by k79_42_46. Rhea 12653, 12654; KEGG R00214; MetaNetX MNXR101446.
- L-Malate + NADP+ → CO2 + NADPH + Pyruvate in the cytosol. Malic enzyme (NADP) (EC 1.1.1.40), encoded by k79_42_46. Rhea 18253, 18254; KEGG R00216; MetaNetX MNXR101443.
- H2O + Diphosphate → H+ + 2 Phosphate in the cytosol. Inorganic diphosphatase (EC 3.6.1.1), encoded by k79_126_48 or k79_133_43 or k79_74_41. Rhea 24576, 24577; KEGG R00004; MetaNetX MNXR100808.
- H2O + Inorganic triphosphate → H+ + Phosphate + Diphosphate in the cytosol. Inorganic triphosphatase (EC 3.6.1.25), encoded by k79_126_48 or k79_133_43. Rhea 14157, 14158; KEGG R00138; MetaNetX MNXR103069.

Genes: k79_42_46, k79_126_48, k79_133_43, k79_74_41